247156.8 (emmamglass/ProbioticsAndWomensHealth): Biosynthesis of unsaturated fatty acids
Organism: Nocardia farcinica IFM 10152
5 reactions and 39 genes.
The model file names no subsystems; reactions are grouped by the subsystem or pathway that their identifiers have in BiGG, VMH, KEGG or MetaCyc, so a group may be only a fragment of its pathway.
Gene identifiers with a prefix, such as rcr:NCTC10994_01893, appear to be sequence matches in KEGG and can belong to other species.

- 3-Oxostearoyl-CoA + NADPH + H+ <=> 3-Hydroxystearoyl-CoA + NADP in the cytosol. rxn07573 (EC 1.1.1.-), encoded by rcr:NCTC10994_01893 or gta:BCM27_05025 or bsd:BLASA_4409 or nfa:NFA_54610 or rer:RER_51740 or nfa:NFA_25910 or rrz:CS378_12025 or pkb:B4V02_01390 or aaqu:D3M96_08280 or pyg:AWM70_19180 or ndk:I601_0570 or tro:trd_A0087 or dwd:DSCW_59070 or gph:GEMMAAP_10890 or nfa:NFA_37670 or mthn:4412656_03540 or rad:CO657_03845 or nfa:NFA_43330 or amd:AMED_4941 or asr:WL1483_2769 or sma:SAVERM_2370 or nfa:NFA_33940 or nfa:NFA_34110 or rta:Rta_14330 or dwd:DSCW_59060 or sma:SAVERM_7259 or nfa:NFA_4850 or bic:LMTR13_35065 or rmg:Rhom172_0829 or pbf:CFX0092_A1381 or mhd:Marky_1670 or rcr:NCTC10994_03309 or syb:TZ53_09035 or nfa:NFA_28470 or nah:F5544_33155 or nfa:NFA_23600.
- (6Z,9Z,12Z,15Z,18Z,21Z)-3-Hydroxytetracosahexa-6,9,12,15,18,21- enoyl-CoA <=> H2O + (2E,6Z,9Z,12Z,15Z,18Z,21Z)-Tetracosahepta-2,6,9,12,15,18,21-enoyl- CoA in the cytosol. rxn07725 (EC 4.2.1.-), encoded by nfa:NFA_2860.
- (2E,6Z,9Z,12Z,15Z,18Z,21Z)-Tetracosahepta-2,6,9,12,15,18,21-enoyl- CoA + FADH2 => (6Z,9Z,12Z,15Z,18Z,21Z)-Tetracosahexaenoyl-CoA + FAD in the cytosol. rxn07724 (EC 1.3.3.6), encoded by cdo:CDOO_09020 or nfa:NFA_24790.
- (6Z,9Z,12Z,15Z,18Z)-3-Hydroxytetracosapenta-6,9,12,15,18-enoyl-CoA <=> H2O + (2E,6Z,9Z,12Z,15Z,18Z)-Tetracosahexa-2,6,9,12,15,18-enoyl-CoA in the cytosol. rxn07741 (EC 4.2.1.-), encoded by nfa:NFA_2860.
- (2E,6Z,9Z,12Z,15Z,18Z)-Tetracosahexa-2,6,9,12,15,18-enoyl-CoA + FADH2 => (6Z,9Z,12Z,15Z,18Z)-Tetracosapentaenoyl-CoA + FAD in the cytosol. rxn07740 (EC 1.3.3.6), encoded by cdo:CDOO_09020 or nfa:NFA_24790.